One subsystem of AGORA2 Mycobacterium abscessus 3A 0810 R, a genome-scale metabolic model of Mycobacterium abscessus 3A 0810 R, version 2.01: 13 reactions and 14 genes.
Reactions are grouped by the subsystem they have in other AGORA2 strains.

reaction | equation | compartment | EC | gene rule | PMID
5aizc decarboxylase | 5-amino-1-(5-phospho-D-ribosyl)imidazole-4-carboxylate + H+ -> 5-amino-1-(5-phospho-D-ribosyl)imidazole + CO2 | cytoplasm | 4.1.1.21 | (HJ95_RS07385 and HJ95_RS07390) or HJ95_RS07385 or HJ95_RS07390 | -
Adenosine Deaminase | Adenosine + H2O + H+ -> Inosine + Ammonium | cytoplasm | 3.5.4.4 | HJ95_RS07140 | -
Purine-Nucleoside Phosphorylase (Inosine) | Inosine + phosphate <-> Hypoxanthine + alpha-D-Ribose 1-phosphate | cytoplasm | 2.4.2.1, 2.4.2.15 | HJ95_RS07190 | -
Purine-Nucleoside Phosphorylase (Deoxyinosine) | Deoxyinosine + phosphate <-> 2-Deoxy-D-ribose 1-phosphate + Hypoxanthine | cytoplasm | 2.4.2.1, 2.4.2.4 | HJ95_RS07190 | -
Purine-Nucleoside Phosphorylase (Deoxyadenosine) | 2-deoxyadenosine + phosphate <-> 2-Deoxy-D-ribose 1-phosphate + Adenine | cytoplasm | 2.4.2.1 | HJ95_RS07190 | -
Purine-Nucleoside Phosphorylase (Deoxyguanosine) | Deoxyguanosine + phosphate <-> 2-Deoxy-D-ribose 1-phosphate + Guanine | cytoplasm | 2.4.2.1, 2.4.2.4 | HJ95_RS07190 | -
Guanine Deaminase | Guanine + H2O + H+ -> Ammonium + Xanthine | cytoplasm | 3.5.4.3 | HJ95_RS11065 or HJ95_RS11070 or HJ95_RS00275 | -
Xanthine phosphoribosyltransferase, reversible | Diphosphate + Xanthosine 5-phosphate <-> 5-Phospho-alpha-D-ribose 1-diphosphate + Xanthine | cytoplasm | 2.4.2.22, 2.4.2.8 | HJ95_RS23090 | -
Xanthine:NAD+ Oxidoreductase | H2O + NAD+ + Xanthine -> H+ + NADH + Urate | cytoplasm | 1.17.1.4 | HJ95_RS11080 and HJ95_RS11075 and HJ95_RS11080 | -
urate[c]:oxygen oxidoreductase | H2O + O2 + Urate -> 5-Hydroxyisourate + Hydrogen peroxide | cytoplasm | 1.7.3.3 | HJ95_RS11050 or HJ95_RS23125 | -
Purine-Nucleoside Phosphorylase (Guanosine) | Guanosine + phosphate <-> Guanine + alpha-D-Ribose 1-phosphate | cytoplasm | 2.4.2.1, 2.4.2.15 | HJ95_RS07190 | -
adenosine hydrolase | Adenosine + H2O -> Adenine + D-ribose | cytoplasm | 3.2.2.8 | HJ95_RS06935 | -
Allantoate amidinohydrolase | allantoate + H2O <-> (-)-Ureidoglycolate + Urea | cytoplasm | 3.5.3.4 | HJ95_RS11005 | -

Genes: HJ95_RS07385, HJ95_RS07390, HJ95_RS07140, HJ95_RS06935, HJ95_RS11005, HJ95_RS11065, HJ95_RS11070, HJ95_RS00275, HJ95_RS07190, HJ95_RS11050, HJ95_RS23125, HJ95_RS23090, HJ95_RS11080, HJ95_RS11075

Subsystem: Purine catabolism